Pathway: Degradation of aromatic compounds - Bacteroides faecis
KEGG pathway bfe01220
Organism: Bacteroides faecis (Prokaryotes > Bacteria > Bacteroidota > Bacteroides)
The steps and any description are KEGG's general ones. This genome's genes are matched to them by orthology.
Only part of this genome's gene assignments is listed here.
Class: Pathway map

[Reactions]
- 2-Carboxy-2,5-dihydro-5-oxofuran-2-acetate => 2-Oxo-2,3-dihydrofuran-5-acetate. 2-Carboxy-2,5-dihydro-5-oxofuran-2-acetate <=> 2-Oxo-2,3-dihydrofuran-5-acetate + CO2 (R03470, EC 4.1.1.44). Catalysed by 4-carboxymuconolactone decarboxylase: K6V30_20205.
